One subsystem of L_lactis_3A (DriesClose/Validation-PaRMMoSaHN), a genome-scale metabolic model of an organism or community that the file does not name: 3 reactions and 3 genes.

reaction | equation | compartment | EC | gene rule | PMID
L-Tryptophan:2-oxoglutarate aminotransferase | 2-Oxoglutarate + L-Tryptophan <-> L-Glutamate + Indolepyruvate | cytosol | 2.6.1.1, 2.6.1.57, 2.6.1.27 | EABAIN_00200 or EABAIN_00975 or EABAIN_10010 | -
L-Phenylalanine:2-oxoglutarate aminotransferase | 2-Oxoglutarate + L-Phenylalanine <-> L-Glutamate + Phenylpyruvate | cytosol | 2.6.1.1, 2.6.1.57, 2.6.1.27 | EABAIN_00200 or EABAIN_00975 or EABAIN_10010 | -
5-Hydroxy-L-tryptophan:2-oxoglutarate aminotransferase | 2-Oxoglutarate + 5-Hydroxy-L-tryptophan <-> L-Glutamate + 5-Hydroxyindolepyruvate | cytosol | 2.6.1.1, 2.6.1.57, 2.6.1.27 | EABAIN_00200 or EABAIN_00975 or EABAIN_10010 | -

Genes: EABAIN_00200, EABAIN_00975, EABAIN_10010

Subsystem: L-phenylalanine degradation VI (Stickland reaction)